Methane metabolism - Campylobacter coli 15-537360
KEGG pathway ccq00680
Organism: Campylobacter coli 15-537360 (Prokaryotes > Bacteria > Campylobacterota > Campylobacter)
Projected from a reference pathway through KEGG orthologs, so not all of it need apply to this organism.
Class: Metabolism > Energy metabolism

Methane is metabolized principally by methanotrophs and methanogens in the global carbon cycle. Methanotrophs consume methane as the only source of carbon, while methanogens produce methane as a metabolic byproduct. Methylotrophs, which are microorganisms that can obtain energy for growth by oxidizing one-carbon compounds, such as methanol and methane, are situated between methanotrophs and methanogens. Methanogens can obtain energy for growth by converting a limited number of substrates to methane under anaerobic conditions. Three types of methanogenic pathways are known: CO2 to methane, methanol to methane, and acetate to methane. Methanogens use 2-mercaptoethanesulfonate (CoM; coenzyme M) as the terminal methyl carrier in methanogenesis and have four enzymes for CoM biosynthesis. Coenzyme B-Coenzyme M heterodisulfide reductase (Hdr), requiring for the final reaction steps of methanogenic pathway, is divided into two types: cytoplasmic HdrABC in most methanogens and membrane-bound HdrED in Methanosarcina species. In methanotrophs and methyltrophs methane is oxidized to form formaldehyde, which is at the diverging point for further oxidation to CO2 for energy source and assimilation for biosynthesis. There are three pathways that convert formaldehyde to C2 or C3 compounds: serine pathway, ribulose monophosphate pathway, and xylulose monophosphate pathway. The first two pathways are found in prokaryotes and the third is found in yeast. As a special case of methylotrophs, various amines can be used as carbon sources in trimethylamine metabolism.

## Serine biosynthesis, glycerate-3P => serine (module M00020, complete in this genome)
1. 3-Phospho-D-glycerate => 3-Phosphonooxypyruvate. 3-Phospho-D-glycerate + NAD+ <=> 3-Phosphonooxypyruvate + NADH + H+ (R01513, EC 1.1.1.95). Catalysed by D-3-phosphoglycerate dehydrogenase / 2-oxoglutarate reductase: N149_0866.
2. 3-Phosphonooxypyruvate => O-Phospho-L-serine. O-Phospho-L-serine + 2-Oxoglutarate <=> 3-Phosphonooxypyruvate + L-Glutamate (R04173, EC 2.6.1.52). Catalysed by phosphoserine aminotransferase: serC (N149_0325).
3. O-Phospho-L-serine => L-Serine. O-Phospho-L-serine + H2O <=> L-Serine + Orthophosphate (R00582, EC 3.1.3.3). Catalysed by phosphoserine phosphatase: serB (N149_0277).

## Formaldehyde assimilation, xylulose monophosphate pathway (module M00344, partly present)
1. Formaldehyde => Glycerone. Reaction R01440. No gene is listed for this step.
2. Glycerone => Glycerone phosphate. Reaction R01011. No gene is listed for this step.
3. Glycerone phosphate <=> D-Fructose 1,6-bisphosphate. D-Fructose 1,6-bisphosphate <=> Glycerone phosphate + D-Glyceraldehyde 3-phosphate (R01068, EC 4.1.2.13). Catalysed by fructose-bisphosphate aldolase, class II: fbaA (N149_1216).
4. D-Fructose 1,6-bisphosphate => D-Fructose 6-phosphate. D-Fructose 1,6-bisphosphate + H2O <=> D-Fructose 6-phosphate + Orthophosphate (R00762, EC 3.1.3.11). Catalysed by fructose-1,6-bisphosphatase I: N149_0780.

## Further reactions
Glycine => L-Serine. 5,10-Methylenetetrahydrofolate + Glycine + H2O <=> Tetrahydrofolate + L-Serine (R00945, EC 2.1.2.1). Catalysed by glycine hydroxymethyltransferase: N149_0399.
2-Phospho-D-glycerate <=> Phosphoenolpyruvate. 2-Phospho-D-glycerate <=> Phosphoenolpyruvate + H2O (R00658, EC 4.2.1.11). Catalysed by enolase 1/2/3: N149_1626.
Oxaloacetate => (S)-Malate. (S)-Malate + NAD+ <=> Oxaloacetate + NADH + H+ (R00342, EC 1.1.1.37). Catalysed by malate dehydrogenase: N149_0521.
Acetate <=> Acetyl phosphate. ATP + Acetate <=> ADP + Acetyl phosphate (R00315, EC 2.7.2.1). Catalysed by acetate kinase: N149_0644.
Acetyl phosphate <=> Acetyl-CoA. Acetyl-CoA + Orthophosphate <=> CoA + Acetyl phosphate (R00230, EC 2.3.1.8). Catalysed by phosphate acetyltransferase: N149_0643.
Acetate <=> Acetyl-CoA. ATP + Acetate + CoA <=> AMP + Diphosphate + Acetyl-CoA (R00235, EC 6.2.1.1). Catalysed by acetyl-CoA synthetase: acs (N149_1481).
(2R)-3-Sulfolactate => 3-Sulfopyruvate. (2R)-3-Sulfolactate + NAD+ <=> 3-Sulfopyruvate + NADH + H+ (R07136, EC 1.1.1.37). Catalysed by malate dehydrogenase: N149_0521.
L-Serine => 5,10-Methylenetetrahydromethanopterin. L-Serine + 5,6,7,8-Tetrahydromethanopterin <=> 5,10-Methylenetetrahydromethanopterin + Glycine + H2O (R09099, EC 2.1.2.1). Catalysed by glycine hydroxymethyltransferase: N149_0399.
2-Phospho-D-glycerate <=> 3-Phospho-D-glycerate (R01518, EC 5.4.2.12). Catalysed by 2,3-bisphosphoglycerate-independent phosphoglycerate mutase: N149_0432.
Formate => CO2. Formate + NAD+ <=> H+ + CO2 + NADH (R00519, EC 1.17.1.9). Catalysed by formate dehydrogenase major subunit: N149_01780, N149_1460; formate dehydrogenase iron-sulfur subunit: N149_1459; formate dehydrogenase subunit gamma: N149_1458.
Trimethylamine N-oxide => Trimethylamine. Trimethylamine + 2 Ferricytochrome c + H2O <=> Trimethylamine N-oxide + 2 Ferrocytochrome c + 2 H+ (R02560, EC 1.7.2.3). Catalysed by trimethylamine-N-oxide reductase (cytochrome c): N149_0205.

## Modules complete in this genome
Serine biosynthesis, glycerate-3P => serine (M00020)
